Reactions with no subsystem in Mycobacterium tuberculosis H37Rv (part 3 of 4)
Subsystem of Mycobacterium tuberculosis H37Rv SEED model (ModelSEED/ProjectNotebooks), a genome-scale metabolic model of Mycobacterium tuberculosis H37Rv. It holds 522 reactions and 374 genes.

reaction | equation | compartment | EC | gene rule | PMID
rxn00083: NADPH:NAD+ oxidoreductase (B-specific) | NAD + NADPH <-> NADH + NADP | cytosol | 1.6.1.1 | (peg.155 and peg.156 and peg.157) or (peg.2715) | -
rxn05466: Ammonia transport via diffusion | NH3 [extracellular] <-> NH3 [cytosol] | several | - | peg.2922 | -
rxn08707: Heme O synthase | H2O + Heme + Farnesyldiphosphate <-> PPi + hemeO | cytosol | 2.5.1.- | peg.1453 | -
rxn00669: Propanoate:CoA ligase (ADP-forming) | ATP + CoA + Propionate <-> ADP + Phosphate + Propionyl-CoA | cytosol | 6.2.1.13 | peg.3670 | -
rxn05536: Dipeptide transport via ABC system (met-ala) | H2O [cytosol] + ATP [cytosol] + met-L-ala-L [extracellular] -> ADP [cytosol] + Phosphate [cytosol] + H+ [cytosol] + met-L-ala-L [cytosol] | several | 3.A.1.5.- | (peg.1282 and peg.1283 and peg.1284 and peg.1285) or (peg.3666 and peg.3667 and peg.3668 and peg.3669) | -
rxn12636: aminopeptidase | H2O + H+ + met-L-ala-L <-> L-Alanine + L-Methionine | cytosol | - | (peg.2215) or (peg.2537) or (peg.2863) or (peg.734) | -
rxn12644: aminopeptidase | H2O + ala-L-Thr-L <-> L-Alanine + L-Threonine | cytosol | 3.4.11.2 | (peg.2215) or (peg.2537) or (peg.2863) or (peg.734) | -
rxn12643: aminopeptidase | H2O + Ala-Leu <-> L-Alanine + L-Leucine | cytosol | 3.4.11.2 | (peg.2215) or (peg.2537) or (peg.2863) or (peg.734) | -
rxn05296: Protein synthesis (B. subtilis) | 0.4928 L-Glutamate + 0.7723 Glycine + 0.5051 L-Alanine + 0.6114 L-Lysine + 0.2801 L-Aspartate + 0.3653 L-Arginine + 0.4928 L-Glutamine + 0.4091 L-Serine + 0.2145 L-Methionine + 0.1028 L-Tryptophan + 0.3329 L-Phenylalanine + 0.2097 L-Tyrosine + 0.1073 L-Cysteine + 0.6555 L-Leucine + 0.1546 L-Histidine + 0.3041 L-Proline + 0.2801 L-Asparagine + 0.5807 L-Valine + 0.3526 L-Threonine + 0.5107 L-Isoleucine <-> Protein | cytosol | - | (peg.1009 and peg.105 and peg.1294 and peg.1300 and peg.1408 and peg.1538 and peg.1644 and peg.1645 and peg.1651 and peg.1652 and peg.1691 and peg.2414 and peg.2443 and peg.2444 and peg.2450 and peg.2557 and peg.2574 and peg.2582 and peg.2616 and peg.2787 and peg.2847 and peg.2892 and peg.2906 and peg.2911 and peg.2994 and peg.3011 and peg.3013 and peg.3014 and peg.3339 and peg.3445 and peg.3446 and peg.3459 and peg.3461 and peg.3462 and peg.3463 and peg.3464 and peg.3583 and peg.3601 and peg.3628 and peg.3837 and peg.3927 and peg.3928 and peg.41 and peg.641 and peg.651 and peg.652 and peg.682 and peg.683 and peg.700 and peg.701 and peg.702 and peg.703 and peg.704 and peg.705 and peg.706 and peg.707 and peg.708 and peg.709 and peg.710 and peg.714 and peg.715 and peg.716 and peg.717 and peg.718 and peg.719 and peg.720 and peg.721 and peg.722 and peg.723) or (peg.1009 and peg.1294 and peg.1300 and peg.1408 and peg.1538 and peg.1644 and peg.1645 and peg.1651 and peg.1652 and peg.1691 and peg.2057 and peg.2058 and peg.2059 and peg.2060 and peg.2414 and peg.2443 and peg.2444 and peg.2450 and peg.2557 and peg.2574 and peg.2582 and peg.2616 and peg.2787 and peg.2847 and peg.2892 and peg.2906 and peg.2911 and peg.2994 and peg.3011 and peg.3013 and peg.3014 and peg.3339 and peg.3445 and peg.3446 and peg.3459 and peg.3461 and peg.3462 and peg.3463 and peg.3464 and peg.3583 and peg.3601 and peg.3628 and peg.3837 and peg.3927 and peg.3928 and peg.41 and peg.641 and peg.651 and peg.652 and peg.682 and peg.683 and peg.700 and peg.701 and peg.702 and peg.703 and peg.704 and peg.705 and peg.706 and peg.707 and peg.708 and peg.709 and peg.710 and peg.714 and peg.715 and peg.716 and peg.717 and peg.718 and peg.719 and peg.720 and peg.721 and peg.722 and peg.723) or (peg.1009 and peg.1294 and peg.1300 and peg.1408 and peg.1538 and peg.1644 and peg.1645 and peg.1651 and peg.1652 and peg.1691 and peg.2414 and peg.2443 and peg.2444 and peg.2450 and peg.2557 and peg.2574 and peg.2582 and peg.2616 and peg.2787 and peg.2847 and peg.2892 and peg.2906 and peg.2911 and peg.2994 and peg.3011 and peg.3013 and peg.3014 and peg.3339 and peg.3445 and peg.3446 and peg.3459 and peg.3461 and peg.3462 and peg.3463 and peg.3464 and peg.3583 and peg.3601 and peg.3628 and peg.3837 and peg.3927 and peg.3928 and peg.41 and peg.53 and peg.55 and peg.56 and peg.641 and peg.651 and peg.652 and peg.682 and peg.683 and peg.700 and peg.701 and peg.702 and peg.703 and peg.704 and peg.705 and peg.706 and peg.707 and peg.708 and peg.709 and peg.710 and peg.714 and peg.715 and peg.716 and peg.717 and peg.718 and peg.719 and peg.720 and peg.721 and peg.722 and peg.723) | -
rxn12642: aminopeptidase | H2O + Ala-His <-> L-Alanine + L-Histidine | cytosol | 3.4.11.2 | (peg.2215) or (peg.2537) or (peg.2863) or (peg.734) | -
rxn12639: aminopeptidase | H2O + Ala-Gln <-> L-Alanine + L-Glutamine | cytosol | 3.4.11.2 | (peg.2215) or (peg.2537) or (peg.2863) or (peg.734) | -
rxn12641: aminopeptidase | H2O + L-alanylglycine <-> Glycine + L-Alanine | cytosol | 3.4.13.18 | (peg.2215) or (peg.2537) or (peg.2863) or (peg.734) | -
rxn12847: Gly-Try aminopeptidase | H2O + Gly-Tyr <-> Glycine + L-Tyrosine | cytosol | 3.4.11.2 | (peg.2215) or (peg.2537) or (peg.2863) or (peg.734) | -
rxn12846: Gly-Phe aminopeptidase | H2O + Gly-Phe <-> Glycine + L-Phenylalanine | cytosol | 3.4.11.2 | (peg.2215) or (peg.2537) or (peg.2863) or (peg.734) | -
rxn12637: aminopeptidase | H2O + gly-asp-L <-> Glycine + L-Aspartate | cytosol | 3.4.11.2 | (peg.2215) or (peg.2537) or (peg.2863) or (peg.734) | -
rxn05735: aldehyde dehydrogenase (aminoacetaldehyde, NAD) | H2O + NAD + Aminoacetaldehyde <-> NADH + Glycine + 2 H+ | cytosol | - | (peg.147) or (peg.458) or (peg.768) | -
rxn05582: glycine transport in/out via proton symport | Glycine [extracellular] + H+ [extracellular] <-> Glycine [cytosol] + H+ [cytosol] | several | 2.A.3.1.- | peg.1706 | -
rxn12845: Gly-Leu aminopeptidase | H2O + Gly-Leu <-> Glycine + L-Leucine | cytosol | 3.4.11.2 | (peg.2215) or (peg.2537) or (peg.2863) or (peg.734) | -
rxn12635: aminopeptidase | H2O + Gly-Met <-> Glycine + L-Methionine | cytosol | 3.4.11.2 | (peg.2215) or (peg.2537) or (peg.2863) or (peg.734) | -
rxn12844: Gly-Cys aminopeptidase | H2O + Gly-Cys <-> Glycine + L-Cysteine | cytosol | 3.4.11.2 | (peg.2215) or (peg.2537) or (peg.2863) or (peg.734) | -
rxn12634: aminopeptidase | H2O + gly-glu-L <-> L-Glutamate + Glycine | cytosol | - | (peg.2215) or (peg.2537) or (peg.2863) or (peg.734) | -
rxn02792: (5-Glutamyl)-peptide:amino-acid 5-glutamyltransferase | L-Glutamate + H+ + L-3-Cyanoalanine -> H2O + CO2 + gamma-Glutamyl-3-aminopropiononitrile | cytosol | 2.3.2.2 | (peg.2396) or (peg.773) | -
rxn01204: 4-Aminobutanoate:2-oxoglutarate aminotransferase | 2-Oxoglutarate + GABA <-> L-Glutamate + 4-Oxobutanoate | cytosol | 2.6.1.19 | peg.2591 | -
rxn00350: glutathione hydralase (periplasmic) | H2O + GSH <-> L-Glutamate + Cys-Gly | cytosol | 2.3.2.2 | (peg.2396) or (peg.773) | -
rxn02791: (5-Glutamyl)-peptide:amino-acid 5-glutamyltransferase | L-Glutamate + L-3-Cyanoalanine <-> H2O + gamma-Glutamyl-beta-cyanoalanine | cytosol | 2.3.2.2 | (peg.2396) or (peg.773) | -
rxn12640: aminopeptidase | H2O + ala-L-glu-L <-> L-Glutamate + L-Alanine | cytosol | - | (peg.2215) or (peg.2537) or (peg.2863) or (peg.734) | -
rxn00194: L-Glutamate 1-carboxy-lyase | L-Glutamate + H+ -> CO2 + GABA | cytosol | 4.1.1.15 | peg.3435 | -
rxn01851: 4-aminobutanal:NAD+ 1-oxidoreductase | H2O + NAD + 4-Aminobutanal <-> NADH + 2 H+ + GABA | cytosol | 1.2.1.3 | (peg.147) or (peg.458) or (peg.768) | -
rxn01459: 4-Aminobutyraldehyde:NAD+ oxidoreductase | H2O + NADP + 4-Aminobutanal <-> NADPH + 2 H+ + GABA | cytosol | 1.2.1.3 | (peg.147) or (peg.458) or (peg.768) | -
rxn01210: 10-Formyltetrahydrofolate:L-glutamate ligase (ADP-forming) | ATP + L-Glutamate + 10-Formyltetrahydrofolate -> ADP + Phosphate + H+ + 10-Formyl-THF-L-glutamate | cytosol | 6.3.2.12 | peg.2449 | -
rxn12633: aminopeptidase | H2O + ala-L-asp-L <-> L-Alanine + L-Aspartate | cytosol | 3.4.11.2 | (peg.2215) or (peg.2537) or (peg.2863) or (peg.734) | -
rxn02286: UDP-N-acetylmuramate:L-alanine ligase (ADP-forming) | ATP + L-Alanine + UDP-MurNAc -> ADP + Phosphate + H+ + UDP-N-acetylmuramoyl-L-alanine | cytosol | 6.3.2.8 | peg.2154 | -
rxn02008: UDP-N-acetylmuramoyl-L-alanine:D-glutamate ligase(ADP-forming) | ATP + D-Glutamate + UDP-N-acetylmuramoyl-L-alanine -> ADP + Phosphate + H+ + UDP-N-acetylmuramoyl-L-alanyl-D-glutamate | cytosol | 6.3.2.9 | peg.2157 | -
rxn01018: Carbamoyl-phosphate:L-aspartate carbamoyltransferase | L-Aspartate + Carbamoylphosphate -> Phosphate + 2 H+ + N-Carbamoyl-L-aspartate | cytosol | 2.1.3.2 | peg.1382 | -
rxn01465: (S)-Dihydroorotate amidohydrolase | H2O + S-Dihydroorotate <-> H+ + N-Carbamoyl-L-aspartate | cytosol | 3.5.2.3 | peg.1383 | -
rxn00262: L-Aspartic acid:oxygen oxidoreductase (deaminating) | H2O + O2 + L-Aspartate -> NH3 + H2O2 + Oxaloacetate | cytosol | 1.4.3.2 | peg.1597 | -
rxn08900: Malate dehydrogenase (ubiquinone 8 as acceptor) | L-Malate + Ubiquinone-8 <-> Oxaloacetate + Ubiquinol-8 | cytosol | 1.1.99.16 | peg.2854 | -
rxn00650: membrane alanyl aminopeptidase | H2O + Cys-Gly <-> Glycine + L-Cysteine | cytosol | 3.4.11.2 | (peg.2215) or (peg.2537) or (peg.2863) or (peg.734) | -
rxn12646: aminopeptidase | H2O + Gly-Gln <-> Glycine + L-Glutamine | cytosol | 3.4.13.18 | (peg.2215) or (peg.2537) or (peg.2863) or (peg.734) | -
rxn12645: aminopeptidase | H2O + gly-asn-L <-> Glycine + L-Asparagine | cytosol | 3.4.11.2 | (peg.2215) or (peg.2537) or (peg.2863) or (peg.734) | -
rxn00269: Aminoacetic acid:oxygen oxidoreductase (deaminating) | H2O + O2 + Glycine -> NH3 + H2O2 + Glyoxalate | cytosol | 1.4.3.3 | peg.415 | -
rxn05734: aldehyde dehydrogenase (glyoxylate, NAD) | H2O + NAD + Glyoxalate <-> NADH + 2 H+ + Oxalate | cytosol | - | (peg.147) or (peg.458) or (peg.768) | -
rxn00324: Glycolate:NADP+ oxidoreductase | NADP + Glycolate <-> NADPH + Glyoxalate + H+ | cytosol | 1.1.1.79 | GAP FILLING | -
rxn00414: Carbon-dioxide:L-glutamine amido-ligase (ADP-forming, | H2O + 2 ATP + L-Glutamine + H2CO3 -> 2 ADP + Phosphate + L-Glutamate + H+ + Carbamoylphosphate | cytosol | 6.3.5.5 | peg.1385 and peg.1386 | -
rxn09310: thiazole phosphate synthesis | ATP + L-Tyrosine + L-Cysteine + 1-deoxy-D-xylulose5-phosphate -> H2O + CO2 + PPi + AMP + L-Alanine + 4-Methyl-5--2-phosphoethyl-thiazole + 4-Hydroxy-benzylalcohol | cytosol | - | (peg.1466 and peg.3118 and peg.416 and peg.417) or (peg.1466 and peg.3208 and peg.416 and peg.417) or (peg.3027 and peg.3118 and peg.416 and peg.417) or (peg.3027 and peg.3208 and peg.416 and peg.417) or (peg.3118 and peg.3781 and peg.416 and peg.417) or (peg.3208 and peg.3781 and peg.416 and peg.417) | -
rxn00508: Succinate-semialdehyde:NAD+ oxidoreductase | H2O + NAD + 4-Oxobutanoate <-> NADH + Succinate + 2 H+ | cytosol | 1.2.1.16 | peg.234 | -
rxn08527: fumarate reductase | Fumarate + Menaquinol 8 <-> Succinate + Menaquinone 8 | cytosol | 1.3.99.1 | (peg.1554 and peg.1555 and peg.1556 and peg.1557) or (peg.1554 and peg.1555 and peg.1556 and peg.1557 and peg.3319 and peg.3320 and peg.3321 and peg.3322) or (peg.247 and peg.248) or (peg.3319 and peg.3320 and peg.3321 and peg.3322) | -
rxn05654: succinate transporter in/out via proton symport | Succinate [extracellular] + H+ [extracellular] <-> Succinate [cytosol] + H+ [cytosol] | several | 2.A.56.-.- | peg.2445 | -
rxn08528: fumarate reductase | Fumarate + 2-Demethylmenaquinol 8 <-> Succinate + 2-Demethylmenaquinone 8 | cytosol | 1.3.99.1 | (peg.1554 and peg.1555 and peg.1556 and peg.1557) or (peg.1554 and peg.1555 and peg.1556 and peg.1557 and peg.3319 and peg.3320 and peg.3321 and peg.3322) or (peg.247 and peg.248) or (peg.3319 and peg.3320 and peg.3321 and peg.3322) | -
rxn00509: Succinate-semialdehyde:NADP+ oxidoreductase | H2O + NADP + 4-Oxobutanoate <-> NADPH + Succinate + 2 H+ | cytosol | 1.2.1.16 | peg.234 | -
rxn09272: succinate dehydrogenase (irreversible) | Succinate + Ubiquinone-8 <-> Fumarate + Ubiquinol-8 | cytosol | 1.3.99.1 | (peg.1554 and peg.1555 and peg.1556 and peg.1557) or (peg.1554 and peg.1555 and peg.1556 and peg.1557 and peg.3319 and peg.3320 and peg.3321 and peg.3322) or (peg.247 and peg.248) or (peg.3319 and peg.3320 and peg.3321 and peg.3322) | -
rxn05561: fumarate transport in/out via proton symport | H+ [extracellular] + Fumarate [extracellular] <-> H+ [cytosol] + Fumarate [cytosol] | several | 2.A.56.-.- | peg.2445 | -
rxn08976: NADH dehydrogenase (demethylmenaquinone-8 & 0 protons) | NADH + H+ + 2-Demethylmenaquinone 8 -> NAD + 2-Demethylmenaquinol 8 | cytosol | 1.6.5.3 | (peg.1814) or (peg.1856) or (peg.392) | -
rxn10094: S-adenosylmethione:2-demethylmenaquinone methyltransferase | S-Adenosyl-L-methionine + 2-Demethylmenaquinone 8 -> S-Adenosyl-homocysteine + H+ + Menaquinone 8 | cytosol | - | peg.558 | -
rxn11944: Methyltransferase | S-Adenosyl-homocysteine + H+ + 5-Methyltetrahydropteroyltri-L-glutamate <-> S-Adenosyl-L-methionine + Tetrahydropteroyltri-L-glutamate | cytosol | 2.1.1.- | peg.1135 | -
rxn08180: Biotin synthase | S-Adenosyl-L-methionine + S + Dethiobiotin -> L-Methionine + H+ + BIOT + 5'-Deoxyadenosine | cytosol | 2.8.1.6 | peg.1591 | -
rxn06077: L-methionine:oxidized-thioredoxin S-oxidoreductase | H2O + L-Methionine + trdox <-> L-Methionine S-oxide + trdrd | cytosol | 1.8.4.13 | peg.137 | -
rxn05233: Ribonucleotide reductase: GDP | GDP + trdrd -> H2O + dGDP + trdox | cytosol | 1.17.4.1 | (peg.1983 and peg.3053 and peg.3054) or (peg.3050 and peg.3053 and peg.3054) | -
rxn01353: ATP:nucleoside-diphosphate phosphatransferase | ATP + dGDP <-> ADP + dGTP | cytosol | 2.7.4.6 | peg.2447 | -
rxn05294: DNA synthesis | 0.884 dATP + 0.6692 dGTP + 0.6684 dCTP + 0.8807 TTP <-> 3.1023 PPi + DNA | cytosol | - | (peg.1 and peg.1404 and peg.1549 and peg.1711 and peg.1712 and peg.2 and peg.2345 and peg.2924 and peg.3016 and peg.3064 and peg.3649 and peg.5 and peg.54 and peg.6 and peg.950) or (peg.1 and peg.1404 and peg.1549 and peg.1711 and peg.1712 and peg.2 and peg.2345 and peg.2924 and peg.3016 and peg.3649 and peg.3733 and peg.5 and peg.54 and peg.6 and peg.950) or (peg.1 and peg.1404 and peg.1711 and peg.1712 and peg.2 and peg.2345 and peg.2924 and peg.3016 and peg.3064 and peg.3373 and peg.3649 and peg.5 and peg.54 and peg.6 and peg.950) or (peg.1 and peg.1404 and peg.1711 and peg.1712 and peg.2 and peg.2345 and peg.2924 and peg.3016 and peg.3373 and peg.3649 and peg.3733 and peg.5 and peg.54 and peg.6 and peg.950) | -
rxn05231: Ribonucleotide reductase: ADP | ADP + trdrd -> H2O + dADP + trdox | cytosol | 1.17.4.1 | (peg.1983 and peg.3053 and peg.3054) or (peg.3050 and peg.3053 and peg.3054) | -
rxn09562: guanylate kinase (GMP:dATP) | dATP + GMP <-> GDP + dADP | cytosol | 2.7.4.8 | peg.1391 | -
rxn00839: ATP:nucleoside-diphosphate phosphatransferase | ATP + dADP <-> ADP + dATP | cytosol | 2.7.4.6 | peg.2447 | -
rxn06076: 2'-Deoxycytidine diphosphate:oxidized-thioredoxin 2'-oxidoreductase | CDP + trdrd -> H2O + dCDP + trdox | cytosol | 1.17.4.1 | (peg.1983 and peg.3053 and peg.3054) or (peg.3050 and peg.3053 and peg.3054) | -
rxn06075: 2'-Deoxyuridine 5'-diphosphate:oxidized-thioredoxin | UDP + trdrd -> H2O + dUDP + trdox | cytosol | 1.17.4.1 | (peg.1983 and peg.3053 and peg.3054) or (peg.3050 and peg.3053 and peg.3054) | -
rxn01517: ATP:dTMP phosphotransferase | ATP + dUMP <-> ADP + dUDP | cytosol | 2.7.4.4 | peg.2885 | -
rxn09296: hydrogen peroxide reductase (thioredoxin) | H2O2 + trdrd -> 2 H2O + trdox | cytosol | 1.11.1.- | peg.3917 | -
rxn11946: 3-demethylubiquinone-9 3-o-methyltransferase | S-Adenosyl-L-methionine + 2-Octaprenyl-3-methyl-5-hydroxy-6-methoxy-1,4-benzoquinone <-> S-Adenosyl-homocysteine + Ubiquinone-8 | cytosol | 2.1.1.64 | peg.2069 | -
rxn08793: L-Lactate dehydrogenase (menaquinone) | L-Lactate + Menaquinone 8 -> Pyruvate + Menaquinol 8 | cytosol | 1.1.2.3 | (peg.1874) or (peg.694) | -
rxn08792: L-Lactate dehydrogenase (ubiquinone) | L-Lactate + Ubiquinone-8 <-> Pyruvate + Ubiquinol-8 | cytosol | 1.1.2.3 | (peg.1874) or (peg.694) | -
rxn10806: cytochrome oxidase bd (menaquinol-8: 2 protons) | 0.5 O2 [cytosol] + 2 H+ [cytosol] + Menaquinol 8 [cytosol] -> H2O [cytosol] + 2 H+ [extracellular] + Menaquinone 8 [cytosol] | several | - | (peg.1624 and peg.1625) or (peg.2197 and peg.2198) or (peg.3319) | -
rxn08971: NADH dehydrogenase (menaquinone-8 & 0 protons) | NADH + H+ + Menaquinone 8 -> NAD + Menaquinol 8 | cytosol | 1.6.5.3 | (peg.1814) or (peg.1856) or (peg.392) | -
rxn10121: Nitrate reductase (Menaquinol-8) | 2 H+ [cytosol] + Nitrate [cytosol] + Menaquinol 8 [cytosol] <-> H2O [cytosol] + 2 H+ [extracellular] + Nitrite [cytosol] + Menaquinone 8 [cytosol] | several | - | (peg.1738) or (peg.252) | -
rxn00568: ammonium-hydroxide:NADP+ oxidoreductase | 3 NADH + 5 H+ + Nitrite -> 2 H2O + 3 NAD + NH3 | cytosol | 1.7.1.4 | peg.252 and peg.253 | -
rxn10120: Nitrate reductase (Ubiquinol-8) | 2 H+ [cytosol] + Nitrate [cytosol] + Ubiquinol-8 [cytosol] <-> H2O [cytosol] + 2 H+ [extracellular] + Nitrite [cytosol] + Ubiquinone-8 [cytosol] | several | 1.7.99.4 | peg.1738 | -
rxn00569: ammonium-hydroxide:NAD(P)+ oxidoreductase | 3 NADPH + 5 H+ + Nitrite -> 2 H2O + 3 NADP + NH3 | cytosol | 1.7.1.4 | peg.252 and peg.253 | -
rxn05625: nitrite transport in via proton symport | H+ [extracellular] + Nitrite [extracellular] <-> H+ [cytosol] + Nitrite [cytosol] | several | - | (peg.1739) or (peg.2331) or (peg.261) or (peg.267) | -
rxn08901: Malate dehydrogenase (menaquinone 8 as acceptor) | L-Malate + Menaquinone 8 -> Oxaloacetate + Menaquinol 8 | cytosol | 1.1.99.16 | peg.2854 | -
rxn08336: dihydroorotic acid (menaquinone-8) | S-Dihydroorotate + Menaquinone 8 -> Orotate + Menaquinol 8 | cytosol | 1.3.3.1 | peg.2141 | -
rxn01362: Orotidine-5'-phosphate:pyrophosphate phosphoribosyltransferase | PRPP + Orotate -> PPi + Orotidylic acid | cytosol | 2.4.2.10 | peg.382 | -
rxn00710: Orotidine-5'-phosphate carboxy-lyase | H+ + Orotidylic acid -> CO2 + UMP | cytosol | 4.1.1.23 | peg.1387 | -
rxn05174: Nickel-ABC transport | H2O [cytosol] + ATP [cytosol] + Ni2+ [extracellular] -> ADP [cytosol] + Phosphate [cytosol] + H+ [cytosol] + Ni2+ [cytosol] | several | 3.6.3.24, 7.2.2.i | peg.2858 | -
rxn05537: Dipeptide transport via ABC system (gly-asp) | H2O [cytosol] + ATP [cytosol] + gly-asp-L [extracellular] -> ADP [cytosol] + Phosphate [cytosol] + H+ [cytosol] + gly-asp-L [cytosol] | several | 3.6.3.23 | (peg.1282 and peg.1283 and peg.1284 and peg.1285) or (peg.3666 and peg.3667 and peg.3668 and peg.3669) | -
rxn01870: D-Fructose 1-phosphate D-glyceraldehyde-3-phosphate-lyase | D-fructose-1-phosphate <-> Glycerone-phosphate + D-Glyceraldehyde | cytosol | 4.1.2.13 | peg.363 | -
rxn10343: Mercury (Hg+2) ABC transporter | H2O [cytosol] + ATP [cytosol] + Hg2+ [cytosol] -> ADP [cytosol] + Phosphate [cytosol] + H+ [cytosol] + Hg2+ [extracellular] | several | - | (peg.103) or (peg.1471) or (peg.1994) or (peg.92) or (peg.970) | -
rxn10824: ornithine transport via diffusion (extracellular to periplasm) | Ornithine [extracellular] <-> Ornithine [cytosol] | several | - | peg.2322 | -
rxn05544: Dipeptide transport via ABC system (ala-leu) | H2O [cytosol] + ATP [cytosol] + Ala-Leu [extracellular] -> ADP [cytosol] + Phosphate [cytosol] + H+ [cytosol] + Ala-Leu [cytosol] | several | 3.6.3.23, 3.A.1.5.- | (peg.1282 and peg.1283 and peg.1284 and peg.1285) or (peg.3666 and peg.3667 and peg.3668 and peg.3669) | -
rxn05651: sulfate transport in via proton symport | Sulfate [extracellular] + H+ [extracellular] <-> Sulfate [cytosol] + H+ [cytosol] | several | 2.A.53.-.- | peg.1709 | -
rxn09240: Sulfate adenyltransferase | H2O + ATP + GTP + Sulfate <-> Phosphate + PPi + GDP + APS | cytosol | 2.7.7.4 | peg.1287 and peg.1288 | -
rxn05181: Betaine-ABC transport | H2O [cytosol] + ATP [cytosol] + BET [extracellular] -> ADP [cytosol] + Phosphate [cytosol] + H+ [cytosol] + BET [cytosol] | several | 3.A.1.12.- | peg.3759 and peg.3760 and peg.3761 and peg.3762 | -
rxn00303: ATP:GTP 3'-pyrophosphotransferase | ATP + GTP <-> AMP + Guanosine 5'-triphosphate,3'-diphosphate | cytosol | 2.7.6.5 | peg.2585 | -
rxn05616: magnesium transport in/out via permease (no H+) | Mg [extracellular] -> Mg [cytosol] | several | 1.A.35.-.- | peg.1241 | -
rxn02186: 2,3-Dihydroxy-3-methylbutanoate:NADP+ oxidoreductase (isomerizing) | NADPH + H+ + ALCTT <-> NADP + 2,3-Dihydroxy-isovalerate | cytosol | 1.1.1.86 | peg.3003 | -
rxn12848: Gly-Cys ABC transporters | H2O [cytosol] + ATP [cytosol] + Gly-Cys [extracellular] -> ADP [cytosol] + Phosphate [cytosol] + Gly-Cys [cytosol] | several | 3.A.1.5.- | (peg.1282 and peg.1283 and peg.1284 and peg.1285) or (peg.3666 and peg.3667 and peg.3668 and peg.3669) | -
rxn10125: NAD(P) transhydrogenase | NADH [cytosol] + NADP [cytosol] + 2 H+ [extracellular] <-> NAD [cytosol] + NADPH [cytosol] + 2 H+ [cytosol] | several | 1.6.1.1 | (peg.155 and peg.156 and peg.157) or (peg.2715) | -
rxn05557: iron (III) dicitrate transport via ABC system | H2O [cytosol] + ATP [cytosol] + 2 Citrate [extracellular] + fe3 [extracellular] -> ADP [cytosol] + Phosphate [cytosol] + H+ [cytosol] + 2 Citrate [cytosol] + fe3 [cytosol] | several | - | peg.3046 | -
rxn03406: Undecaprenyl-diphospho-N-acetylmuramoyl-(N-acetylglucosamine)- | ATP + NH3 + Undecaprenyl-diphospho-N-acetylmuramoyl-(N-acetylglucosamine)-L-alanyl-D-glutamyl-L-lysyl-D-alanyl-D-alanine -> ADP + Phosphate + H+ + Undecaprenyl-diphospho-N-acetylmuramoyl-(N-acetylglucosamine)-L-alanyl-D-glutaminyl-L-lysyl-D-alanyl-D-alanine | cytosol | 6.3.1.2 | peg.2222 and peg.2224 | -
rxn05448: 10-methyl-trans-undec-2-enoyl-ACP:NAD+ oxidoreductase (A-specific) | NADH + H+ + 10-methyl-trans-undec-2-enoyl-ACP -> NAD + 10-methyl-undecanoyl-ACP | cytosol | 1.3.1.0 | peg.1486 | -
rxn05425: 10-methyl-undecanoyl-ACP:malonyl-[acyl-carrier-protein] C-acyltransferase (decarboxylating) | H+ + Malonyl-acyl-carrierprotein- + 10-methyl-undecanoyl-ACP -> CO2 + ACP + 12-methyl-3-oxo-tridecanoyl-ACP | cytosol | 2.3.1.0 | peg.2247 and peg.2248 | -
rxn05426: 12-methyl-3-oxo-tridecanoyl-ACP:NADP+ oxidoreductase | NADPH + H+ + 12-methyl-3-oxo-tridecanoyl-ACP <-> NADP + 12-methyl-3-hydroxy-tridecanoyl-ACP | cytosol | 1.1.1.0 | (peg.1485) or (peg.242) | -
rxn05542: Dipeptide transport via ABC system (ala-gly) | H2O [cytosol] + ATP [cytosol] + L-alanylglycine [extracellular] -> ADP [cytosol] + Phosphate [cytosol] + H+ [cytosol] + L-alanylglycine [cytosol] | several | 3.6.3.23, 3.A.1.5.- | (peg.1282 and peg.1283 and peg.1284 and peg.1285) or (peg.3666 and peg.3667 and peg.3668 and peg.3669) | -
rxn05229: NCAIR synthetase and NCAIR mutase | ATP + H2CO3 + AIR -> ADP + Phosphate + H+ + 5'-Phosphoribosyl-4-carboxy-5-aminoimidazole | cytosol | - | peg.3278 and peg.3279 | -
rxn05740: cpd00155 phosphorylase | Phosphate + H+ + Glycogen <-> Glucose-1-phosphate + glycogen(n-1) | cytosol | 2.4.1.1 | peg.1330 | -
rxn00704: alpha-D-Glucose 1-phosphate 1,6-phosphomutase | Glucose-1-phosphate <-> D-glucose-6-phosphate | cytosol | 5.4.2.2 | GAP FILLING | -
rxn01977: alpha-D-Glucose 6-phosphate ketol-isomerase | D-glucose-6-phosphate <-> beta-D-Glucose 6-phosphate | cytosol | 5.1.3.15 | peg.947 | -
rxn10042: ATP synthase (four protons for one ATP) | ADP [cytosol] + Phosphate [cytosol] + 4 H+ [extracellular] <-> H2O [cytosol] + ATP [cytosol] + 3 H+ [cytosol] | several | 3.6.3.14 | peg.1306 and peg.1307 and peg.1308 and peg.1309 and peg.1310 and peg.1311 and peg.1312 and peg.1313 | -
rxn01343: ATP:Sedoheptulose 7-phosphate 1-phosphotransferase | ATP + Sedoheptulose7-phosphate <-> ADP + Sedoheptulose 1,7-bisphosphate | cytosol | 2.7.1.11 | peg.3012 | -
rxn01819: NG,NG-Dimethyl-L-arginine dimethylamidohydrolase | H2O + NG,NG-Dimethyl-L-arginine -> Citrulline + (CH3)2NH | cytosol | 3.5.3.18 | peg.2325 | -
rxn01646: N-Ribosylnicotinamide:orthophosphate ribosyltransferase | Phosphate + N-Ribosylnicotinamide <-> Nicotinamide + Ribose 1-phosphate | cytosol | 2.4.2.1 | peg.3310 | -
rxn01647: Nicotinate D-ribonucleoside:orthophosphate ribosyltransferase | Phosphate + Nicotinate D-ribonucleoside <-> Niacin + Ribose 1-phosphate | cytosol | 2.4.2.1 | peg.3310 | -
rxn03245: (S)-Hydroxydecanoyl-CoA hydro-lyase | (S)-Hydroxydecanoyl-CoA <-> H2O + (2E)-Decenoyl-CoA | cytosol | 4.2.1.17 | (peg.1143 and peg.1144) or (peg.2488) or (peg.2681) or (peg.3041) or (peg.3519) | -
rxn10012: acyl-CoA dehydrogenase (decanoyl-CoA) | NADH + H+ + (2E)-Decenoyl-CoA -> NAD + Decanoyl-CoA | cytosol | 1.3.99.3 | (peg.215) or (peg.2791) or (peg.3277) or (peg.3566 and peg.3567) or (peg.752) | -
rxn03446: O-Phospho-4-hydroxy-L-threonine phospho-lyase (adding water) | H2O + 4-(Phosphonooxy)-threonine -> Phosphate + H+ + 4-Hydroxy-L-threonine | cytosol | 4.2.3.1 | peg.1297 | -
rxn02853: Imidazole acetaldehyde:NAD+ oxidoreductase | H2O + NAD + Imidazole acetaldehyde <-> NADH + 2 H+ + 4-Imidazoleacetate | cytosol | 1.2.1.3 | (peg.147) or (peg.458) or (peg.768) | -
rxn05307: SERt2 | L-Serine [extracellular] + H+ [extracellular] <-> L-Serine [cytosol] + H+ [cytosol] | several | 2.A.42.-.- | peg.1706 | -
rxn10168: Potassium ABC transporter | H2O [cytosol] + ATP [cytosol] + K+ [extracellular] -> ADP [cytosol] + Phosphate [cytosol] + H+ [cytosol] + K+ [cytosol] | several | 3.6.3.10, 3.6.3.12, 7.2.2.d | peg.1031 and peg.1032 and peg.1033 | -
rxn10113: cytochrome oxidase bo3 (ubiquinol-8: 2.5 protons) | 0.5 O2 [cytosol] + 2.5 H+ [cytosol] + Ubiquinol-8 [cytosol] -> H2O [cytosol] + 2.5 H+ [extracellular] + Ubiquinone-8 [cytosol] | several | - | (peg.1622 and peg.1623 and peg.1624 and peg.1625) or (peg.2197 and peg.2198) or (peg.3319) | -
rxn05189: Fe(III)dicitrate-ABC transport | H2O [cytosol] + ATP [cytosol] + Fe(III)dicitrate [extracellular] -> ADP [cytosol] + Phosphate [cytosol] + H+ [cytosol] + Fe(III)dicitrate [cytosol] | several | 3.6.3.34, 7.2.2.r | peg.3046 | -
rxn10043: cytochrome-c oxidase (H+/e- = 2) | 0.5 O2 [cytosol] + 6 H+ [cytosol] + 2 Cytochrome c2+ [cytosol] <-> H2O [cytosol] + 4 H+ [extracellular] + 2 Cytochrome c3+ [cytosol] | several | 1.9.3.1 | peg.2195 and peg.2202 and peg.3045 | -
rxn05145: Orthophosphate-ABC transport | H2O [cytosol] + ATP [cytosol] + Phosphate [extracellular] <-> ADP [cytosol] + 2 Phosphate [cytosol] + H+ [cytosol] | several | 3.6.3.27, 3.A.1.7.-, 7.3.2.1 | (peg.821) or (peg.929 and peg.930) or (peg.933 and peg.934 and peg.935 and peg.936) | -
rxn05627: nitrate transport in via proton symport | H+ [extracellular] + Nitrate [extracellular] <-> H+ [cytosol] + Nitrate [cytosol] | several | - | (peg.1739) or (peg.2331) or (peg.261) or (peg.267) | -
rxn00574 | 2 H+ + Nitrate -> H2O + Nitrite | cytosol | - | none (spontaneous) | -
rxn05447: 8-methyl-trans-non-2-enoyl-ACP:NAD+ oxidoreductase (A-specific) | NADH + H+ + 8-methyl-trans-non-2-enoyl-ACP -> NAD + 8-methyl-nonanoyl-ACP | cytosol | 1.3.1.0 | peg.1486 | -
rxn05421: 8-methyl-nonanoyl-ACP:malonyl-[acyl-carrier-protein] C-acyltransferase (decarboxylating) | H+ + Malonyl-acyl-carrierprotein- + 8-methyl-nonanoyl-ACP -> CO2 + ACP + 10-methyl-3-oxo-undecanoyl-ACP | cytosol | 2.3.1.0 | peg.2247 and peg.2248 | -
rxn05422: 10-methyl-3-oxo-undecanoyl-ACP:NADP+ oxidoreductase | NADPH + H+ + 10-methyl-3-oxo-undecanoyl-ACP <-> NADP + 10-methyl-3-hydroxy-undecanoyl-ACP | cytosol | 1.1.1.0 | (peg.1485) or (peg.242) | -
rxn05176: Thiosulfate-ABC transport | H2O [cytosol] + ATP [cytosol] + H2S2O3 [extracellular] -> ADP [cytosol] + Phosphate [cytosol] + H+ [cytosol] + H2S2O3 [cytosol] | several | 3.6.3.25, 7.3.2.d | (peg.2399) or (peg.2402) | -
rxn05460: 3-Oxooctodecanoyl-ACP:malonyl-[acyl-carrier-protein] C-acyltransferase (decarboxylating) | H+ + hexadecanoyl-acp + Malonyl-acyl-carrierprotein- -> CO2 + ACP + 3-Oxooctodecanoyl-ACP | cytosol | 2.3.1.0 | peg.2247 and peg.2248 | -
rxn05461: 3-Hydroxyoctodecanoyl-ACP:NADP+ oxidoreductase | NADPH + H+ + 3-Oxooctodecanoyl-ACP <-> NADP + 3-Hydroxyoctodecanoyl-ACP | cytosol | 1.1.1.0 | (peg.1485) or (peg.242) | -
rxn05462: trans-Octodec-2-enoyl-ACP hydro-lyase | 3-Hydroxyoctodecanoyl-ACP <-> H2O + trans-Octodec-2-enoyl-ACP | cytosol | 4.2.1.0 | GAP FILLING | -
rxn05464: trans-Octodec-2-enoyl-ACP:NAD+ oxidoreductase (A-specific) | NADH + H+ + trans-Octodec-2-enoyl-ACP -> NAD + Octodecanoyl-ACP | cytosol | 1.3.1.0 | peg.1486 | -
rxn03241: (S)-3-Hydroxytetradecanoyl-CoA hydro-lyase | (S)-3-Hydroxytetradecanoyl-CoA <-> H2O + (2E)-Tetradecenoyl-CoA | cytosol | 4.2.1.17 | (peg.1143 and peg.1144) or (peg.2488) or (peg.2681) or (peg.3041) or (peg.3519) | -
rxn10014: acyl-CoA dehydrogenase (tetradecanoyl-CoA) | NADH + H+ + (2E)-Tetradecenoyl-CoA -> NAD + Myristoyl-CoA | cytosol | 1.3.99.3 | (peg.215) or (peg.2791) or (peg.3277) or (peg.3566 and peg.3567) or (peg.752) | -
rxn05535: Dipeptide transport via ABC system (gly-met) | H2O [cytosol] + ATP [cytosol] + Gly-Met [extracellular] -> ADP [cytosol] + Phosphate [cytosol] + H+ [cytosol] + Gly-Met [cytosol] | several | 3.6.3.23, 3.A.1.5.- | (peg.1282 and peg.1283 and peg.1284 and peg.1285) or (peg.3666 and peg.3667 and peg.3668 and peg.3669) | -